Cardiolipin Biosynthesis CL(i-14:0/a-21:0/i-21:0/i-21:0) (SMP0425357)

Organism: Mus musculus
Category: Metabolite Pathway / Metabolic

Summary:
Cardiolipin (CL) is an important component of the inner mitochondrial membrane where it constitutes about 20% of the total lipid composition. It is essential for the optimal function of numerous enzymes that are involved in mitochondrial energy metabolism (Wikipedia). Cardiolipin biosynthesis occurs mainly in the mitochondria, but there also exists an alternative synthesis route for CDP-diacylglycerol that takes place in the endoplasmic reticulum. This second route may supplement this pathway. All membrane-localized enzymes are coloured dark green in the image. First, dihydroxyacetone phosphate (or glycerone phosphate) from glycolysis is used by the cytosolic enzyme glycerol-3-phosphate dehydrogenase [NAD(+)] to synthesize sn-glycerol 3-phosphate. Second, the mitochondrial outer membrane enzyme glycerol-3-phosphate acyltransferase esterifies an acyl-group to the sn-1 position of sn-glycerol 3-phosphate to form 1-acyl-sn-glycerol 3-phosphate (lysophosphatidic acid or LPA). Third, the enzyme 1-acyl-sn-glycerol-3-phosphate acyltransferase converts LPA into phosphatidic acid (PA or 1,2-diacyl-sn-glycerol 3-phosphate) by esterifying an acyl-group to the sn-2 position of the glycerol backbone. PA is then transferred to the inner mitochondrial membrane to continue cardiolipin synthesis. Fourth, magnesium-dependent phosphatidate cytidylyltransferase catalyzes the conversion of PA into CDP-diacylglycerol. Fifth, CDP-diacylglycerol--glycerol-3-phosphate 3-phosphatidyltransferase synthesizes phosphatidylglycerophosphate (PGP). Sixth, phosphatidylglycerophosphatase and protein-tyrosine phosphatase dephosphorylates PGP to form phosphatidylglycerol (PG). Last, cardiolipin synthase catalyzes the synthesis of cardiolipin by transferring a phosphatidyl group from a second CDP-diacylglycerol to PG. It requires a divalent metal cation cofactor.

Reactions among these elements:
1. Dihydroxyacetone phosphate + NADH => Glycerol 3-phosphate + NAD; catalyst: Glycerol-3-phosphate dehydrogenase [NAD(+)], cytoplasmic (Gpd1)
2. Isotetradecanoyl-CoA + Glycerol 3-phosphate => Coenzyme A + LysoPA(i-14:0/0:0); catalyst: Glycerol-3-phosphate acyltransferase

Proteins:
Glycerol-3-phosphate dehydrogenase [NAD(+)], cytoplasmic (Gpd1, P13707); Glycerol-3-phosphate dehydrogenase [NAD(+)], cytoplasmic (Gpd1, Q5DTS5); 1-Acyl-sn-glycerol-3-phosphate acyltransferase epsilon (Agpat5, Q9D1E8); 1-acyl-sn-glycerol-3-phosphate acyltransferase epsilon (Agpat5, Q8CGN6); Phosphatidate cytidylyltransferase 2 (Cds2, Q99L43); Phosphatidate cytidylyltransferase 2 (Cds2, Q6NSU1); CDP-diacylglycerol--glycerol-3-phosphate 3-phosphatidyltransferase, mitochondrial (Pgs1, Q8BHF7); CDP-diacylglycerol--glycerol-3-phosphate 3-phosphatidyltransferase, mitochondrial (Pgs1, Q8R4R7); Phosphatidylglycerophosphatase and protein-tyrosine phosphatase 1 (Ptpmt1, Q66GT5); Phosphatidylglycerophosphatase and protein-tyrosine phosphatase 1 (Ptpmt1, Q9D622); Glycerol-3-phosphate acyltransferase; Cardiolipin synthase

Genes in the diagram:
Gpam, Crls1

Metabolites:
Anteisoheneicosanoyl-CoA; CDP-DG(i-14:0/a-21:0); CDP-DG(i-21:0/i-21:0); Coenzyme A; Cytidine monophosphate; Cytidine triphosphate; Dihydroxyacetone phosphate; Glycerol 3-phosphate; Hydrogen Ion; Isotetradecanoyl-CoA; LysoPA(i-14:0/0:0); NAD; NADH; PG(16:0/16:0); Phosphate; Pyrophosphate; Water

References:
PMID 3027100, PMID 3755721, PMID 3015943, PMID 1721057, PMID 16682971, PMID 16141072